One subsystem of NT5075 (franciscozorrilla/melanie_screen_GEMs), a genome-scale metabolic model of an organism or community that the file does not name: 7 reactions and 5 genes.
The model file names no subsystems; reactions are grouped by the subsystem or pathway that their identifiers have in BiGG, VMH, KEGG or MetaCyc, so a group may be only a fragment of its pathway.

reaction | equation | compartment | EC | gene rule | PMID
Carboxyspermidine dehydrogenase | L-Aspartate 4-semialdehyde + H+ + NADPH + Putrescine -> H2O + NADP+ + Carboxyspermidine | cytosol | 1.5.1.43 | NC_012778_1_1340 | -
Carboxynorspermidine decarboxylase | H+ + Carboxyspermidine -> CO2 + Spermidine | cytosol | 4.1.1.96 | NC_012778_1_1339 | -
Phenylacetate-CoA ligase (hydroxyphenylacetate) | ATP + CoA + 4-Hydroxyphenylacetate -> AMP + Diphosphate + 4 Hydroxyphenylacetyl CoA C29H42N7O18P3S | cytosol | 6.2.1.- | - | -
Phenylacetate-CoA ligase (indoleacetate) | ATP + CoA + Indole 3 acetate -> AMP + Diphosphate + S-2-(indol-3-yl)acetyl-CoA | cytosol | - | - | -
Pyridoxal-5-phosphate synthase | Glyceraldehyde 3-phosphate + L-Glutamine + Alpha-D-Ribose 5-phosphate -> L-Glutamate + H+ + 3 H2O + Phosphate + Pyridoxal 5'-phosphate | cytosol | - | NC_012780_1_398 and NC_012780_1_399 | -
Ornithine transacetylase | N2-Acetyl-L-ornithine + L-Glutamate <-> N-Acetyl-L-glutamate + Ornithine | cytosol | 2.3.1.35 | NC_012778_1_544 | -
Phosphoserine:homoserine phosphotransferase | L-Homoserine + O-Phospho-L-serine -> O-Phospho-L-homoserine + L-Serine | cytosol | - | - | -

Genes: NC_012778_1_1339, NC_012778_1_1340, NC_012778_1_544, NC_012780_1_398, NC_012780_1_399

Subsystem: Amino Acid Metabolism